blankName (saracardoso/Metabolic_Models): Oxidative phosphorylation
Organism: Homo sapiens
10 reactions and 100 genes.

1. MAR03975, EC 3.6.1.1
   H2O + PPi → H+ + 2 Pi  (endoplasmic reticulum)
   Genes: LHPP or PPA2 or PRUNE1 or PPA1
   Evidence: PMID 10542310, 16300924

2. MAR03977, EC 3.6.1.1
   H2O + PPi → H+ + 2 Pi  (cytosol)
   Genes: LHPP or PPA2 or PRUNE1 or PPA1
   Evidence: PMID 10542310, 16300924

3. MAR03979, EC 3.6.1.1
   H2O + PPi → H+ + 2 Pi  (peroxisome)
   Genes: LHPP or PPA2 or PRUNE1 or PPA1
   Evidence: PMID 10542310, 16300924

4. MAR06911, EC 1.5.5.1
   FADH2 + ubiquinone ⇌ FAD + ubiquinol  (mitochondria)
   Genes: ETFB or ETFA or SDHC or ETFDH

5. MAR06912, EC 3.6.1.1
   H2O + PPi → H+ + 2 Pi  (mitochondria)
   Genes: LHPP or PPA2 or PRUNE1 or PPA1
   Evidence: PMID 10542310, 16300924

6. MAR06916, EC 3.6.1.3, 3.6.1.5, 3.6.3.1, 3.6.3.10, 3.6.3.14, 3.6.3.8, 3.6.3.9, 3.6.4.3, 3.6.4.4, 3.6.4.6, 3.6.4.12, 3.6.4.13
   ADP [mitochondria] + Pi [mitochondria] + 3 H+ [inner mitochondria] → ATP [mitochondria] + 2 H+ [mitochondria] + H2O [mitochondria]
   Genes: ATP5F1D and ATP5F1B and ATP5PB and ATP5F1E and ATP5MC2 and ATP5F1A and ATP5MC3 and ATP5PF and ATP5MJ and ATP5MC1 and ATP5F1C and ATP5MG and ATP5PD and ATP5ME and ATP5MK and MT-ATP6 and MT-ATP8 and ATP5MF and ATP5PO
   Evidence: PMID 2687158

7. MAR06921, EC 1.6.5.3
   5 H+ [mitochondria] + NADH [mitochondria] + ubiquinone [mitochondria] → NAD+ [mitochondria] + ubiquinol [mitochondria] + 4 H+ [inner mitochondria]
   Genes: NDUFAB1 and NDUFS1 and NDUFB4 and NDUFB2 and NDUFB7 and NDUFC1 and NDUFS8 and NDUFS7 and NDUFB3 and NDUFA8 and NDUFA1 and NDUFA5 and NDUFA10 and NDUFA2 and NDUFB5 and NDUFA9 and NDUFB10 and NDUFS6 and NDUFB11 and NDUFB9 and NDUFC2 and NDUFS2 and NDUFV3 and NDUFS4 and NDUFB6 and NDUFB8 and NDUFV1 and NDUFS5 and NDUFA3 and NDUFA11 and NDUFV2 and NDUFB1 and NDUFA12 and NDUFA6 and NDUFA13 and COXFA4 and MT-ND6 and MT-ND2 and MT-ND5 and MT-ND3 and MT-ND4 and MT-ND1 and MT-ND4L and NDUFS3
   Evidence: PMID 8443209 Closed in the default model.

8. MAR06914, EC 1.9.3.1
   4 ferrocytochrome C [mitochondria] + 8 H+ [mitochondria] + O2 [mitochondria] → 4 ferricytochrome C [mitochondria] + 2 H2O [mitochondria] + 4 H+ [inner mitochondria]
   Genes: COX6A1 and COX7A2 and COX6B1 and COX7C and COX4I2 and COX4I1 and COX7B and COX5B and COX6A2 and COX6B2 and COX7A1 and COX6C and COX7B2 and COX8A and COX5A and COX8C and MT-CO2 and MT-CO1 and MT-CO3
   Evidence: PMID 3030416 Closed in the default model.

9. MAR06918, EC 1.10.2.2
   2 ferricytochrome C [mitochondria] + 2 H+ [mitochondria] + ubiquinol [mitochondria] → 2 ferrocytochrome C [mitochondria] + ubiquinone [mitochondria] + 4 H+ [inner mitochondria]
   Genes: UQCRC1 and UQCR11 and UQCRC2 and UQCRB and UQCRQ and UQCRFS1 and UQCRH and CYC1 and UQCR10 and MT-CYB
   Evidence: PMID 459885

10. CYOOm3i
   4 ferrocytochrome C [mitochondria] + 7.92 H+ [mitochondria] + O2 [mitochondria] → 4 ferricytochrome C [mitochondria] + 1.96 H2O [mitochondria] + 0.02 O2- [mitochondria] + 4 H+ [inner mitochondria]
   Genes: COX6A1 and COX7A2 and COX6B1 and COX7C and COX4I2 and COX4I1 and COX7B and COX5B and COX6A2 and COX6B2 and COX7A1 and COX6C and COX7B2 and COX8A and COX5A and COX8C and MT-CO2 and MT-CO1 and MT-CO3

Genes: LHPP, PPA2, PRUNE1, PPA1, ETFB, ETFA, SDHC, ETFDH, COX6A1, COX7A2, COX6B1, COX7C, COX4I2, COX4I1, COX7B, COX5B, COX6A2, COX6B2, COX7A1, COX6C, COX7B2, COX8A, COX5A, COX8C, MT-CO2, MT-CO1, MT-CO3, ATP5F1D, ATP5F1B, ATP5PB, ATP5F1E, ATP5MC2, ATP5F1A, ATP5MC3, ATP5PF, ATP5MJ, ATP5MC1, ATP5F1C, ATP5MG, ATP5PD, ATP5ME, ATP5MK, MT-ATP6, MT-ATP8, ATP5MF, ATP5PO, UQCRC1, UQCR11, UQCRC2, UQCRB, UQCRQ, UQCRFS1, UQCRH, CYC1, UQCR10, MT-CYB, NDUFAB1, NDUFS1, NDUFB4, NDUFB2, NDUFB7, NDUFC1, NDUFS8, NDUFS7, NDUFB3, NDUFA8, NDUFA1, NDUFA5, NDUFA10, NDUFA2, NDUFB5, NDUFA9, NDUFB10, NDUFS6, NDUFB11, NDUFB9, NDUFC2, NDUFS2, NDUFV3, NDUFS4, NDUFB6, NDUFB8, NDUFV1, NDUFS5, NDUFA3, NDUFA11, NDUFV2, NDUFB1, NDUFA12, NDUFA6, NDUFA13, COXFA4, MT-ND6, MT-ND2, MT-ND5, MT-ND3, MT-ND4, MT-ND1, MT-ND4L, NDUFS3